One subsystem of AGORA2 Lactobacillus rhamnosus ATCC 8530, a genome-scale metabolic model of Lactobacillus rhamnosus ATCC 8530, version 2.01: 11 reactions and 16 genes.
Reactions are grouped by the subsystem they have in other AGORA2 strains.

reaction | equation | compartment | EC | gene rule | PMID
Amide hydrolase | Amide + Water <=> R total + Ammonium | cytoplasm | - | LRHK_RS08245 or EL173_RS09405 [WP_046783046.1] or EL173_RS14360 [WP_005690655.1] or LRHK_RS05340 or EL173_RS02525 [WP_014571124.1] | -
D-Glyceraldehyde 3-phosphate phosphatase | L-arginine + Glyceraldehyde 3-phosphate <=> proton + L-N2-(2-Carboxyethyl)arginine + hydrogenphosphate | cytoplasm | - | WP_005686643.1 or LRHK_RS11955 | -
Carboxylic Acid Dissociation | Carbon dioxide + Water <=> proton + Bicarbonate | cytoplasm | 4.2.1.1 | LRHK_RS02855 or EL173_RS03085 [WP_005691772.1] | -
Peptidylproline Cis-Trans-Isomerase | Peptidylproline-(Omega=0) <=> Peptidylproline-(Omega=180) | cytoplasm | 5.2.1.8 | EL173_RS09075 [WP_005689802.1] or EL173_RS11640 [WP_005692437.1] | -
alcohol:NAD+ oxidoreductase | 2-Hydroxymethylnaphthalene + Nicotinamide adenine dinucleotide <=> 2-Naphthaldehyde + proton + Nicotinamide adenine dinucleotide - reduced | cytoplasm | - | LRHK_RS03460 or LRHK_RS12540 or WP_014571741.1 | -
alcohol:NAD+ oxidoreductase | 1-Hydroxymethylnaphthalene + Nicotinamide adenine dinucleotide <=> 1-Naphthaldehyde + proton + Nicotinamide adenine dinucleotide - reduced | cytoplasm | - | LRHK_RS03460 or LRHK_RS12540 or WP_014571741.1 | -
primary_alcohol:NAD+ oxidoreductase | Primary alcohol + Nicotinamide adenine dinucleotide <=> Aldehyde + proton + Nicotinamide adenine dinucleotide - reduced | cytoplasm | - | WP_014571741.1 or LRHK_RS03460 or LRHK_RS12540 | -
Peroxidase (Multiple Substrates) | Hydrogen peroxide + methanol => formaldehyde + 2 Water | cytoplasm | 1.11.1.21, 1.11.1.6, 1.11.1.7 | EL173_RS03115 [WP_005691784.1] | -
Secondary_alcohol:NAD+ oxidoreductase | Secondary alcohol + Nicotinamide adenine dinucleotide <=> proton + Ketone + Nicotinamide adenine dinucleotide - reduced | cytoplasm | - | WP_014571741.1 or LRHK_RS12540 or LRHK_RS03460 | -
CTP:D-Tagatose 6-Phosphate 1-Phosphotransferase | D-tagatofuranose 6-phosphate(2-) + CTP <=> D-tagatofuranose 1,6-bisphosphate(4-) + CDP + proton | cytoplasm | - | LRHK_RS05470 | -
ITP:D-Tagatose 6-Phosphate 1-Phosphotransferase | D-tagatofuranose 6-phosphate(2-) + ITP(3-) <=> D-tagatofuranose 1,6-bisphosphate(4-) + proton + IDP(3-) | cytoplasm | - | LRHK_RS05470 | -

Genes: LRHK_RS08245, EL173_RS09405, EL173_RS14360, LRHK_RS05340, EL173_RS02525, WP_005686643.1, LRHK_RS11955, LRHK_RS02855, EL173_RS03085, EL173_RS09075, EL173_RS11640, LRHK_RS03460, LRHK_RS12540, WP_014571741.1, EL173_RS03115, LRHK_RS05470

Subsystem: Miscellaneous